SRR9222072.asm1 (Gibbons-Lab/2021_microbiome_course_data): Alanine, aspartate and glutamate metabolism
Organism: an organism or community that the file does not name
3 reactions and 2 genes.
The model file names no subsystems; reactions are grouped by the subsystem or pathway that their identifiers have in BiGG, VMH, KEGG or MetaCyc, so a group may be only a fragment of its pathway.

- 2-Oxoglutarate + Beta-Alanine ⇌ L-Glutamate + Malonate semialdehyde in the cytosol. 3-Aminopropanoate 2-oxoglutarate aminotransferase, encoded by k79_50_2.
- H+ + Malonate semialdehyde ⇌ Acetaldehyde + CO2 in the cytosol. MSADC, no gene assigned.
- L-Aspartate + H+ → L-Alanine + CO2 in the cytosol. Aspartate 4-decarboxylase (EC 4.1.1.12), encoded by k79_29_34. Rhea 12621, 12622; KEGG R00397; MetaNetX MNXR96078.